One subsystem of AGORA2 Staphylococcus aureus M1093, a genome-scale metabolic model of Staphylococcus aureus M1093, version 2.01: 11 reactions and 10 genes.

reaction | equation | compartment | EC | gene rule | PMID
acyl-carrier protein synthase | apoprotein + CoA → acyl carrier protein + H+ + adenosine 3,5-bismonophosphate(4-) | cytosol | 2.7.8.7 | U5O_RS12470 | -
3-methyl-2-oxobutanoate hydroxymethyltransferase | 3-methyl-2-oxobutanoate + H2O + 5,10-Methylenetetrahydrofolate → 2-Dehydropantoate + 5,6,7,8-Tetrahydrofolate | cytosol | 2.1.2.11 | 1158467.3.2191.peg | -
2-dehydropantoate 2-reductase | 2-Dehydropantoate + H+ + NADPH → NADP+ + (R)-Pantoate | cytosol | 1.1.1.169 | 1158467.3.2039.peg or 1158467.3.2192.peg | -
pantothenate synthase | beta-alanine + ATP + (R)-Pantoate → AMP + H+ + (R)-Pantothenate + Diphosphate | cytosol | 6.3.2.1 | 1158467.3.2190.peg | -
Pantothenate Kinase | ATP + (R)-Pantothenate → D-4-Phosphopantothenate + ADP + H+ | cytosol | 2.7.1.33 | 1158467.3.1732_8.peg | -
Phosphopantothenate-Cysteine Ligase | D-4-Phosphopantothenate + ATP + L-cysteine → N-((R)-4-Phosphopantothenoyl)-L-cysteine + AMP + H+ + Diphosphate | cytosol | 6.3.2.-, 6.3.2.5 | U5O_RS08525 | -
Phosphopantothenoylcysteine Decarboxylase | N-((R)-4-Phosphopantothenoyl)-L-cysteine + H+ → CO2 + Pantetheine 4-phosphate | cytosol | 4.1.1.36 | 1158467.3.906.peg | -
Phosphopantetheine Adenylyltransferase (Ec 2.7.7.3) | ATP + H+ + Pantetheine 4-phosphate → Dephospho-CoA + Diphosphate | cytosol | - | 1158467.3.816_15.peg | -
Dephospho Coenzyme A Kinase | ATP + Dephospho-CoA → ADP + CoA + H+ | cytosol | 2.7.1.24 | 1158467.3.1392_12.peg | -
ATP:Pantothenate 4-Phosphotransferase | ATP + pantetheine ⇌ ADP + H+ + Pantetheine 4-phosphate | cytosol | 2.7.1.33 | 1158467.3.1732_8.peg | -
(R)-4-Phosphopantothenate:L-Cysteine Ligase Ec:6.3.2.5 | D-4-Phosphopantothenate + CTP + L-cysteine → N-((R)-4-Phosphopantothenoyl)-L-cysteine + CMP + H+ + Diphosphate | cytosol | 6.3.2.5 | 1158467.3.906.peg | -

Subsystem: CoA synthesis